Organism: Ureibacillus thermosphaericus str. Thermo-BF
Category: Metabolite Pathway / Metabolic
Propagated by homology from SMP0000903

## Description
The degradation of galactose, also known as Leloir pathway, requires 3 main enzymes once Beta-D-galactose has been converted to galactose through an Aldose-1-epimerase. These are: galactokinase , galactose-1-phosphate uridylyltransferase and UDP-glucose 4-epimerase. Beta-D-galactose can be uptaken from the environment through a galactose proton symporter. It can also be produced by lactose degradation involving a lactose permease to uptake lactose from the environment and a beta-galactosidase to turn lactose into Beta-D-galactose. Galactose is degraded through the following process: Beta-D-galactose is introduced into the cytoplasm through a galactose proton symporter, or it can be synthesized from an alpha lactose that is introduced into the cytoplasm through a lactose permease. Alpha lactose interacts with water through a beta-galactosidase resulting in a beta-D-glucose and beta-D-galactose. Beta-D-galactose is isomerized into D-galactose. D-Galactose undergoes phosphorylation through a galactokinase, hence producing galactose 1 phosphate. On the other side of the pathway, a gluose-1-phosphate (product of the interaction of alpha-D-glucose 6-phosphate with a phosphoglucomutase resulting in a alpha-D-glucose-1-phosphate, an isomer of Glucose 1-phosphate, or an isomer of Beta-D-glucose 1-phosphate) interacts with UTP and a hydrogen ion in order to produce a uridine diphosphate glucose. This is followed by the interaction of galactose-1-phosphate with an established amount of uridine diphosphate glucose through a galactose-1-phosphate uridylyltransferase, which in turn output a glucose-1-phosphate and a uridine diphosphate galactose. The glucose -1-phosphate is transformed into a uridine diphosphate glucose through UTP--glucose-1-phosphate uridylyltransferase. The product, uridine diphosphate glucose, can undergo a reversible reaction in which it can be turned into uridine diphosphategalactose through an UDP-glucose 4-epimerase, and so the cycle can keep going as long as more lactose or galactose is imported into the cell.

Pathway: Galactose Degradation/Leloir Pathway (SMP0430471)